AGORA2 Bacillus cereus BAG2X1 1: Drug metabolism
Organism: Bacillus cereus BAG2X1 1
7 reactions and 7 genes.

1. 5-aminosalicylic acid acetylation
   5-Aminosalicylic Acid (Mesalamine) + Acetyl-CoA -> N-Acetyl-5-Aminosalicylic Acid + CoA  (cytosol)
   Genes: 1053179.3.1878_48.peg

2. Glycerone Phosphate Phosphohydrolase (Fostamatinib)
   O2 [extracellular space] + R788 (Fostamatinib) [extracellular space] -> CO2 [extracellular space] + H+ [cytosol] + phosphate [cytosol] + R406 [extracellular space]
   Genes: 1053179.3.1053.peg or 1053179.3.2226.peg

3. Chloramphenicol Microbiota nitroreduction
   Chloramphenicol + H+ + NADPH <-> H2O + NADP+ + Nitrosochloramphenicol  (cytosol)
   Genes: 1053179.3.2186.peg

4. Clonazepam Microbiota nitroreduction
   Clonazepam + 3 H+ + 3 NADPH <-> 7-Aminoclonazepam + 2 H2O + 3 NADP+  (cytosol)
   Genes: 1053179.3.2186.peg

5. Cytidine Deaminase (Gemcitabine)
   Gemcitabine + H2O + H+ -> 2,2-Difluorodeoxyuridine + Ammonium  (cytosol)
   Genes: 1053179.3.1097.peg or 1053179.3.2353.peg or 1053179.3.3088.peg

6. 5-aminosalicylic acid acetylation
   Acetyl-CoA + Isoniazid <-> N-Acetylisoniazid + CoA  (cytosol)
   Genes: 1053179.3.1878_48.peg

7. Nitrazepam Microbiota nitroreduction
   3 H+ + 3 NADPH + Nitrazepam, Benzalin, Neozepam <-> 7-Amino Nitrozepam + 2 H2O + 3 NADP+  (cytosol)
   Genes: 1053179.3.2186.peg